A KEGG organism pathway
Organism: Pseudoalteromonas sp. 13-15
Derived from the reference map by orthology, which does not show that the pathway is active here.
Only part of this genome's gene assignments is listed here.

[Reactions]
  Sulfate <=> Adenylyl sulfate. ATP + Sulfate <=> Diphosphate + Adenylyl sulfate (R00529, EC 2.7.7.4). Catalysed by sulfate adenylyltransferase subunit 2: ATS72_010190.

This pathway is Sulfur metabolism - Pseudoalteromonas sp. 13-15.
KEGG pathway psuz00920
Class: Metabolism > Energy metabolism
